One subsystem of TRUNC_100 (petemeng/metagenomics-best-practices), a genome-scale metabolic model of an organism or community that the file does not name: 4 reactions and 5 genes.

1. acetyl-CoA:2-oxoglutarate C-acetyltransferase (thioester-hydrolysing, carboxymethyl forming), EC 2.3.3.14
   H+ + CoA + Homocitrate <-> H2O + Acetyl-CoA + 2-Oxoglutarate  (cytosol)
   Genes: TRUNC_100__k141_10972_25
   MetaNetX MNXR106445

2. L-2-Aminoadipate:2-oxoglutarate aminotransferase, EC 2.6.1.39
   2-Oxoglutarate + L-2-Aminoadipate <-> L-Glutamate + 2-Oxoadipate  (cytosol)
   Genes: TRUNC_100__k141_49171_5
   KEGG R01939; MetaNetX MNXR95160

3. LysW-gamma-L-lysine:2-oxoglutarate 6-aminotransferase, EC 2.6.1.118
   L-Glutamate + C-terminal-L-glutamyl-gamma-L-alpha-aminoadipate semialdehyde(2-) <-> 2-Oxoglutarate + C-terminal-gamma-L-glutamyl-L-lysine group  (cytosol)
   Genes: TRUNC_100__k141_26498_12 or TRUNC_100__k141_50134_84

4. LysW-gamma-L-alpha-aminoadipate 6-semialdehyde:NADP+ 6-oxidoreductase (phosphorylating), EC 1.2.1.103
   H+ + NADPH + C-terminal-L-glutamyl-gamma-L-alpha-aminoadipate 6-phosphate(4-) -> Phosphate + NADP + C-terminal-L-glutamyl-gamma-L-alpha-aminoadipate semialdehyde(2-)  (cytosol)
   Genes: TRUNC_100__k141_50134_40

Genes: TRUNC_100__k141_10972_25, TRUNC_100__k141_49171_5, TRUNC_100__k141_50134_40, TRUNC_100__k141_26498_12, TRUNC_100__k141_50134_84

Subsystem: L-lysine biosynthesis V